De Novo Triacylglycerol Biosynthesis TG(10:0/a-17:0/20:0) (SMP0031988, PW032887)

Organism: Homo sapiens
Category: Metabolic

Summary:
A triglyceride (TG, triacylglycerol, TAG, or triacylglyceride) is an ester derived from glycerol and three fatty acids. Triglycerides are the main constituents of body fat in humans and other animals, as well as vegetable fat. They are also present in the blood to enable the bidirectional transference of adipose fat and blood glucose from the liver, and are a major component of human skin oils. (Wikipedia) De novo biosynthesis of triglycerides is also known as the phosphatidic acid pathway, and it is mainly associated with the liver and adipose tissue. All membrane-localized enzymes are coloured dark green in the image. First, dihydroxyacetone phosphate (or glycerone phosphate) from glycolysis is used by the cytosolic enzyme glycerol-3-phosphate dehydrogenase [NAD(+)] to synthesize sn-glycerol 3-phosphate. Second, the mitochondrial outer membrane enzyme glycerol-3-phosphate acyltransferase esterifies an acyl-group to the sn-1 position of sn-glycerol 3-phosphate to form 1-acyl-sn-glycerol 3-phosphate (lysophosphatidic acid or LPA). The next three steps are localized to the endoplasmic reticulum membrane. The enzyme 1-acyl-sn-glycerol-3-phosphate acyltransferase converts LPA into phosphatidic acid (1,2-diacyl-sn-glycerol 3-phosphate) by esterifying an acyl-group to the sn-2 position of the glycerol backbone. Next, magnesium-dependent phosphatidate phosphatase catalyzes the conversion of phosphatidic acid into diacylglycerol. Last, the enzyme diacylglycerol O-acyltransferase synthesizes triacylglycerol from diacylglycerol and a fatty acyl-CoA.

Reactions:
1. NADH + Dihydroxyacetone phosphate + Hydrogen Ion => NAD + Glycerol 3-phosphate; catalyst: Glycerol-3-phosphate dehydrogenase [NAD(+)], cytoplasmic (GPD1)
2. Decanoyl-CoA + Glycerol 3-phosphate => Coenzyme A + LPA(10:0/0:0); catalyst: Glycerol-3-phosphate acyltransferase 1, mitochondrial (GPAM)
3. Anteisoheptadecanoyl-CoA + LPA(10:0/0:0) => Coenzyme A + PA(10:0/a-17:0); catalyst: 1-acyl-sn-glycerol-3-phosphate acyltransferase alpha (AGPAT1)
4. PA(10:0/a-17:0) + Water => DG(10:0/a-17:0/0:0) + Phosphate; catalyst: Phosphatidate phosphatase LPIN1 (LPIN1)
5. Eicosanoyl-CoA + DG(10:0/a-17:0/0:0) => Coenzyme A + TG(10:0/a-17:0/20:0); catalyst: Diacylglycerol O-acyltransferase 1 (DGAT1)

Linked pathways:
Glycolysis via Dihydroxyacetone phosphate

Proteins:
Glycerol-3-phosphate acyltransferase 1, mitochondrial (GPAM, Q9HCL2); Glycerol-3-phosphate dehydrogenase [NAD(+)], cytoplasmic (GPD1, P21695); 1-acyl-sn-glycerol-3-phosphate acyltransferase alpha (AGPAT1, Q99943); Diacylglycerol O-acyltransferase 1 (DGAT1, O75907); Phosphatidate phosphatase LPIN1 (LPIN1, Q14693)

Metabolites:
Anteisoheptadecanoyl-CoA; Coenzyme A; DG(10:0/a-17:0/0:0); Decanoyl-CoA; Dihydroxyacetone phosphate; Eicosanoyl-CoA; Glycerol 3-phosphate; Hydrogen Ion; LPA(10:0/0:0); NAD; NADH; PA(10:0/a-17:0); Phosphate; TG(10:0/a-17:0/20:0); Water

References:
PMID 18238778, PMID 21873652, PMID 16214399, PMID 8944226, PMID 24549054, PMID 7772607, PMID 14702039, PMID 17974005